filtered-Reactions.tbl (DriesClose/Validation-PaRMMoSaHN): glycine betaine degradation I
Organism: an organism or community that the file does not name
5 reactions and 3 genes.

1. L-serine ammonia-lyase (rxn00165_c0), EC 4.3.1.19, 4.2.1.16
   L-Serine → Pyruvate + NH3  (cytosol)
   Genes: EABAIN_04440 and EABAIN_04445

2. L-Serine hydro-lyase (deaminating) (rxn00426_c0), EC 4.3.1.17, 4.2.1.13
   L-Serine ⇌ H2O + Dehydroalanine  (cytosol)
   Genes: EABAIN_04440 and EABAIN_04445

3. 2-Aminoacrylate aminohydrolase (rxn14245_c0), EC 4.3.1.17, 4.2.1.13
   H2O + Dehydroalanine → Pyruvate + NH3  (cytosol)
   Genes: EABAIN_04440 and EABAIN_04445

4. 5,10-Methylenetetrahydrofolate:glycine hydroxymethyltransferase (rxn00692_c0), EC 2.1.2.1
   H2O + Glycine + 5-10-Methylenetetrahydrofolate ⇌ L-Serine + Tetrahydrofolate  (cytosol)
   Genes: EABAIN_03080

5. 5,10-methylenetetrahydromethanopterin:glycine hydroxymethyltransferase (rxn15964_c0), EC 2.1.2.1
   L-Serine + H4MPT → H2O + Glycine + 5,10-Methylenetetrahydromethanopterin  (cytosol)
   Genes: EABAIN_03080 Closed in the default model.

Genes: EABAIN_04440, EABAIN_04445, EABAIN_03080